AA6 (Toepfer-Lab/C7-maize-syncom): Carbohydrates and related molecules
Organism: an organism or community that the file does not name
5 reactions and 3 genes.
The model file names no subsystems; reactions are grouped by the subsystem or pathway that their identifiers have in BiGG, VMH, KEGG or MetaCyc, so a group may be only a fragment of its pathway.

reaction | equation | compartment | EC | gene rule | PMID
Aldehyde dehydrogenase  pentanal  NAD | H2O + NAD+ + Pentanal => 2 H+ + NADH + Pentanoate | cytosol | 1.2.1.19, 1.2.1.24, 1.2.1.3 | WP_079218783.1 | -
FORAMD | Formamide + H2O => Formate + Ammonium | cytosol | 3.5.1.49 | WP_079215451.1 | -
Inositol catabolic reactions  lumped | 2-Inosose + ATP => ADP + Dihydroxyacetone phosphate + 2 H+ + Malonate semialdehyde | cytosol | - | - | -
D sorbitol dehydrogenase | FAD + D-Sorbitol <=> FADH2 + L Sorbose | cytosol | 1.1.99.21 | - | -
Tartrate decarboxylase | H+ + L-tartrate => CO2 + (R)-Glycerate | cytosol | 4.1.1.73 | WP_079215743.1 | -

Genes: WP_079218783.1, WP_079215451.1, WP_079215743.1